# Phosphatidylcholine Biosynthesis PC(18:4(6Z,9Z,12Z,15Z)/22:5(7Z,10Z,13Z,16Z,19Z)) (SMP0087021, PW088040)

Organism: Rattus norvegicus
Category: Metabolite Pathway / Metabolic
Propagated by homology from PW015430

## Description
Phosphatidylcholines (PC) are a class of phospholipids that incorporate a phosphocholine headgroup into a diacylglycerol backbone. They are the most abundant phospholipid in eukaryotic cell membranes and has both structural and signalling roles. In eukaryotes, there exist two phosphatidylcholine biosynthesis pathways: the Kennedy pathway and the methylation pathway. The Kennedy pathway begins with the direct phosphorylation of free choline into phosphocholine followed by conversion into CDP-choline and subsequently phosphatidylcholine. It is the major synthesis route in animals. The methylation pathway involves the 3 successive methylations of phosphatidylethanolamine to form phosphatidylcholine. The first reaction of the Kennedy pathway involves the cytosol-localized enzyme choline/ethanolamine kinase catalyzing the conversion of choline into phosphocholine. Second, choline-phosphate cytidylyltransferase, localized to the endoplasmic reticulum membrane, catalyzes the conversion of phosphocholine to CDP-choline. Last, choline/ethanolaminephosphotransferase catalyzes phosphatidylcholine biosynthesis from CDP-choline. It requires either magnesium or manganese ions as cofactors. A parallel Kennedy pathway forms phosphatidylethanolamine from ethanolamine - the only difference being a different enzyme, ethanolamine-phosphate cytidylyltransferase, catalyzing the second step. Phosphatidylethanolamine is also synthesized from phosphatidylserine in the mitochondrial membrane by phosphatidylserine decarboxylase. Phosphatidylethanolamine funnels into the methylation pathway in which phosphatidylethanolamine N-methyltransferase (PEMT) then catalyzes three sequential N-methylation steps to convert phosphatidylethanolamine to phosphatidylcholine. PEMT uses S-adenosyl-L-methionine as a methyl donor.

## Proteins
Phosphatidylethanolamine N-methyltransferase (Pemt, Q08388); Phosphatidylserine decarboxylase proenzyme, mitochondrial (Pisd, D3ZAW2); Choline-phosphate cytidylyltransferase A (Pcyt1a, P19836); Ethanolamine-phosphate cytidylyltransferase (Pcyt2, O88637); Choline kinase alpha (Chka, Q01134); Cholinephosphotransferase 1 (Chpt1, Q66H21)

## Metabolites
Adenosine diphosphate; Adenosine triphosphate; CDP-Choline; CDP-Ethanolamine; Carbon dioxide; Choline; Cytidine monophosphate; Cytidine triphosphate; DG(18:4(6Z,9Z,12Z,15Z)/22:5(7Z,10Z,13Z,16Z,19Z)/0:0); Ethanolamine; Hydrogen Ion; O-Phosphoethanolamine; PC(18:4(6Z,9Z,12Z,15Z)/22:5(7Z,10Z,13Z,16Z,19Z)); PE(18:4(6Z,9Z,12Z,15Z)/22:5(7Z,10Z,13Z,16Z,19Z)); PE-NMe(18:4(6Z,9Z,12Z,15Z)/22:5(7Z,10Z,13Z,16Z,19Z)); PE-NMe2(18:4(6Z,9Z,12Z,15Z)/22:5(7Z,10Z,13Z,16Z,19Z)); PS(18:4(6Z,9Z,12Z,15Z)/22:5(7Z,10Z,13Z,16Z,19Z)); Phosphorylcholine; Pyrophosphate; S-Adenosylhomocysteine; S-Adenosylmethionine

## Reactions
1. PS(18:4(6Z,9Z,12Z,15Z)/22:5(7Z,10Z,13Z,16Z,19Z)) => PE(18:4(6Z,9Z,12Z,15Z)/22:5(7Z,10Z,13Z,16Z,19Z)) + Carbon dioxide; catalyst: Phosphatidylserine decarboxylase proenzyme, mitochondrial (Pisd)
2. Transport: PE(18:4(6Z,9Z,12Z,15Z)/22:5(7Z,10Z,13Z,16Z,19Z)) [Endoplasmic Reticulum Membrane] => PE(18:4(6Z,9Z,12Z,15Z)/22:5(7Z,10Z,13Z,16Z,19Z)) [Mitochondrial membrane]
3. Transport: PE(18:4(6Z,9Z,12Z,15Z)/22:5(7Z,10Z,13Z,16Z,19Z)) [Mitochondrial Inner Membrane] => PE(18:4(6Z,9Z,12Z,15Z)/22:5(7Z,10Z,13Z,16Z,19Z)) [Mitochondrial membrane]
4. PE(18:4(6Z,9Z,12Z,15Z)/22:5(7Z,10Z,13Z,16Z,19Z)) + S-Adenosylmethionine => S-Adenosylhomocysteine + PE-NMe(18:4(6Z,9Z,12Z,15Z)/22:5(7Z,10Z,13Z,16Z,19Z)); catalyst: Phosphatidylethanolamine N-methyltransferase (Pemt)
5. PE-NMe(18:4(6Z,9Z,12Z,15Z)/22:5(7Z,10Z,13Z,16Z,19Z)) + S-Adenosylmethionine => S-Adenosylhomocysteine + PE-NMe2(18:4(6Z,9Z,12Z,15Z)/22:5(7Z,10Z,13Z,16Z,19Z)); catalyst: Phosphatidylethanolamine N-methyltransferase (Pemt); EC 2.1.1.71
6. S-Adenosylmethionine + PE-NMe2(18:4(6Z,9Z,12Z,15Z)/22:5(7Z,10Z,13Z,16Z,19Z)) => S-Adenosylhomocysteine + PC(18:4(6Z,9Z,12Z,15Z)/22:5(7Z,10Z,13Z,16Z,19Z)); catalyst: Phosphatidylethanolamine N-methyltransferase (Pemt); EC 2.1.1.71
7. Transport: PC(18:4(6Z,9Z,12Z,15Z)/22:5(7Z,10Z,13Z,16Z,19Z)) [Endoplasmic Reticulum Membrane] => PC(18:4(6Z,9Z,12Z,15Z)/22:5(7Z,10Z,13Z,16Z,19Z)) [Mitochondrial membrane]
8. Ethanolamine + Adenosine triphosphate => Adenosine diphosphate + Hydrogen Ion + O-Phosphoethanolamine; catalyst: Choline/ethanolamine kinase (Chka); EC 2.7.1.82
9. Cytidine triphosphate + O-Phosphoethanolamine => CDP-Ethanolamine + Pyrophosphate; catalyst: Ethanolamine-phosphate cytidylyltransferase (Pcyt2); EC 2.7.7.14
10. CDP-Ethanolamine + DG(18:4(6Z,9Z,12Z,15Z)/22:5(7Z,10Z,13Z,16Z,19Z)/0:0) => Cytidine monophosphate + PE(18:4(6Z,9Z,12Z,15Z)/22:5(7Z,10Z,13Z,16Z,19Z)); catalyst: Cholinephosphotransferase 1 (Chpt1)
11. Choline + Adenosine triphosphate => Adenosine diphosphate + Phosphorylcholine; catalyst: Choline/ethanolamine kinase (Chka)
12. Cytidine triphosphate + Phosphorylcholine => CDP-Choline + Pyrophosphate; catalyst: Choline-phosphate cytidylyltransferase (Pcyt1a); EC 2.7.7.15
13. CDP-Choline + DG(18:4(6Z,9Z,12Z,15Z)/22:5(7Z,10Z,13Z,16Z,19Z)/0:0) => Cytidine monophosphate + PC(18:4(6Z,9Z,12Z,15Z)/22:5(7Z,10Z,13Z,16Z,19Z)) + Hydrogen Ion; catalyst: Cholinephosphotransferase 1 (Chpt1)

## References
PMID 10493918, PMID 15489334, PMID 22673903, PMID 2166941, PMID 8381041